The Consensus Genome-Scale Metabolic Model of Yeast (hongzhonglu/digital_cell_course): Inositol phosphate metabolism
Organism: Saccharomyces cerevisiae S288C
48 reactions and 9 genes.

1. 4PP-IP5 depyrophosphorylation to IP6 (r_0073), EC 2.7.4.21, 2.7.4.24, 3.6.1.52, 3.6.1.60
   4-diphospho-1D-myo-inositol pentakisphosphate + H2O -> H+ + myo-inositol hexakisphosphate + phosphate  (cytoplasm)
   Genes: VIP1 [YLR410W] or DDP1 [YOR163W]
   Evidence: PMID 17412958
   KEGG R05779; MetaNetX MNXR103044
   Note: model.S(601,56) curated (PR #222) | rxnDirection curated (PR #227)

2. 5-diphosphoinositol-1,2,3,4,6-pentakisphosphate diphosphohydrolase (r_0082), EC 3.6.1.52, 3.6.1.60
   5-diphospho-1D-myo-inositol pentakisphosphate + H2O -> H+ + myo-inositol hexakisphosphate + phosphate  (cytoplasm)
   Genes: DDP1 [YOR163W]
   Evidence: PMID 10419486
   KEGG R05779; MetaNetX MNXR103044
   Note: model.S(601,65) curated (PR #222)

3. 5PP-IP5 pyrophosphorylation to 4,5-PP2-IP4 (r_0088), EC 2.7.4.21, 2.7.4.24
   5-diphospho-1D-myo-inositol pentakisphosphate + 2 H+ + phosphate <-> 4,5-bis(diphospho)-1D-myo-inositol tetrakisphosphate + H2O  (cytoplasm)
   Genes: VIP1 [YLR410W]
   Evidence: PMID 17412958

4. 5PP-IP5 pyrophosphorylation to 5,6-PP2-IP4 (r_0089), EC 2.7.4.21, 2.7.4.24
   5-diphospho-1D-myo-inositol pentakisphosphate + 2 H+ + phosphate <-> 5,6-bis(diphospho)-1D-myo-inositol tetrakisphosphate + H2O  (cytoplasm)
   Genes: VIP1 [YLR410W]
   Evidence: PMID 17412958

5. diphosphoinositol-1,3,4,6-tetrakisphosphate diphosphohydrolase (r_0357), EC 3.6.1.52, 3.6.1.60
   5,6-bis(diphospho)-1D-myo-inositol tetrakisphosphate + 3 H2O -> 3 H+ + myo-inositol 1,3,4,5,6-pentakisphosphate + 3 phosphate  (cytoplasm)
   Genes: DDP1 [YOR163W]
   Evidence: PMID 10419486
   Note: model.S(601,314) curated (PR #222)

6. 6PP-IP5 depyrophosphorylation to IP6 (r_0092), EC 2.7.4.21, 2.7.4.24, 3.6.1.52, 3.6.1.60
   6-diphospho-1D-myo-inositol pentakisphosphate + H2O -> H+ + myo-inositol hexakisphosphate + phosphate  (cytoplasm)
   Genes: VIP1 [YLR410W] or DDP1 [YOR163W]
   Evidence: PMID 17412958
   KEGG R05779; MetaNetX MNXR103044
   Note: model.S(601,75) curated (PR #222) | rxnDirection curated (PR #227)

7. myo-inositol-1-phosphate synthase (r_0758), EC 5.5.1.4
   D-glucose 6-phosphate -> 1D-myo-inositol 1-phosphate  (cytoplasm)
   Genes: INO1 [YJL153C]
   MetaNetX MNXR101571

8. myo-inositol 1-phosphatase (r_0757), EC 3.1.3.25
   1D-myo-inositol 1-phosphate + H2O -> myo-inositol + phosphate  (cytoplasm)
   Genes: INM2 [YDR287W] or INM1 [YHR046C]
   Evidence: PMID 10844654
   KEGG R01185; MetaNetX MNXR101570

9. PI synthase (1-16:0, 2-16:1), ER membrane (r_2454), EC 2.7.8.11
   CDP-diacylglycerol (1-16:0, 2-16:1) + myo-inositol -> 2 H+ + CMP + 1-phosphatidyl-1D-myo-inositol (1-16:0, 2-16:1)  (endoplasmic reticulum membrane)
   Genes: PIS1 [YPR113W]
   Evidence: PMID 22345606
   Note: model.S(1281,1146) curated (PR #222)

10. PI synthase (1-16:1, 2-16:1), ER membrane (r_2455), EC 2.7.8.11
   CDP-diacylglycerol (1-16:1, 2-16:1) + myo-inositol -> 2 H+ + CMP + 1-phosphatidyl-1D-myo-inositol (1-16:1, 2-16:1)  (endoplasmic reticulum membrane)
   Genes: PIS1 [YPR113W]
   Evidence: PMID 22345606
   Note: model.S(1281,1147) curated (PR #222)

11. PI synthase (1-18:0, 2-16:1), ER membrane (r_2456), EC 2.7.8.11
   CDP-diacylglycerol (1-18:0, 2-16:1) + myo-inositol -> 2 H+ + CMP + 1-phosphatidyl-1D-myo-inositol (1-18:0, 2-16:1)  (endoplasmic reticulum membrane)
   Genes: PIS1 [YPR113W]
   Evidence: PMID 22345606
   Note: model.S(1281,1148) curated (PR #222)

12. PI synthase (1-18:1, 2-16:1), ER membrane (r_2457), EC 2.7.8.11
   CDP-diacylglycerol (1-18:1, 2-16:1) + myo-inositol -> 2 H+ + CMP + 1-phosphatidyl-1D-myo-inositol (1-18:1, 2-16:1)  (endoplasmic reticulum membrane)
   Genes: PIS1 [YPR113W]
   Evidence: PMID 22345606
   Note: model.S(1281,1149) curated (PR #222)

13. PI synthase (1-16:0, 2-18:1), ER membrane (r_2458), EC 2.7.8.11
   CDP-diacylglycerol (1-16:0, 2-18:1) + myo-inositol -> 2 H+ + CMP + 1-phosphatidyl-1D-myo-inositol (1-16:0, 2-18:1)  (endoplasmic reticulum membrane)
   Genes: PIS1 [YPR113W]
   Evidence: PMID 22345606
   Note: model.S(1281,1150) curated (PR #222)

14. PI synthase (1-16:1, 2-18:1), ER membrane (r_2459), EC 2.7.8.11
   CDP-diacylglycerol (1-16:1, 2-18:1) + myo-inositol -> 2 H+ + CMP + 1-phosphatidyl-1D-myo-inositol (1-16:1, 2-18:1)  (endoplasmic reticulum membrane)
   Genes: PIS1 [YPR113W]
   Evidence: PMID 22345606
   Note: model.S(1281,1151) curated (PR #222)

15. PI synthase (1-18:0, 2-18:1), ER membrane (r_2460), EC 2.7.8.11
   CDP-diacylglycerol (1-18:0, 2-18:1) + myo-inositol -> 2 H+ + CMP + 1-phosphatidyl-1D-myo-inositol (1-18:0, 2-18:1)  (endoplasmic reticulum membrane)
   Genes: PIS1 [YPR113W]
   Evidence: PMID 22345606
   Note: model.S(1281,1152) curated (PR #222)

16. PI synthase (1-18:1, 2-18:1), ER membrane (r_2461), EC 2.7.8.11
   CDP-diacylglycerol (1-18:1, 2-18:1) + myo-inositol -> 2 H+ + CMP + 1-phosphatidyl-1D-myo-inositol (1-18:1, 2-18:1)  (endoplasmic reticulum membrane)
   Genes: PIS1 [YPR113W]
   Evidence: PMID 22345606
   Note: model.S(1281,1153) curated (PR #222)

17. PI 4-P 5-kinase (1-16:0, 2-16:1), nucleus (r_2860), EC 2.7.1.68
   ATP + H+ + 1-phosphatidyl-1D-myo-inositol 4-phosphate (1-16:0, 2-16:1) -> ADP + 1-phosphatidyl-1D-myo-inositol 4,5-bisphosphate (1-16:0, 2-16:1)  (nucleus)
   Genes: MSS4 [YDR208W]
   Evidence: PMID 22345606
   Note: model.S(607,1544) curated (PR #222)

18. PI 4-P 5-kinase (1-16:1, 2-16:1), nucleus (r_2861), EC 2.7.1.68
   ATP + H+ + 1-phosphatidyl-1D-myo-inositol 4-phosphate (1-16:1, 2-16:1) -> ADP + 1-phosphatidyl-1D-myo-inositol 4,5-bisphosphate (1-16:1, 2-16:1)  (nucleus)
   Genes: MSS4 [YDR208W]
   Evidence: PMID 22345606
   Note: model.S(607,1545) curated (PR #222)

19. PI 4-P 5-kinase (1-18:0, 2-16:1), nucleus (r_2862), EC 2.7.1.68
   ATP + H+ + 1-phosphatidyl-1D-myo-inositol 4-phosphate (1-18:0, 2-16:1) -> ADP + 1-phosphatidyl-1D-myo-inositol 4,5-bisphosphate (1-18:0, 2-16:1)  (nucleus)
   Genes: MSS4 [YDR208W]
   Evidence: PMID 22345606
   Note: model.S(607,1546) curated (PR #222)

20. PI 4-P 5-kinase (1-18:1, 2-16:1), nucleus (r_2863), EC 2.7.1.68
   ATP + H+ + 1-phosphatidyl-1D-myo-inositol 4-phosphate (1-18:1, 2-16:1) -> ADP + 1-phosphatidyl-1D-myo-inositol 4,5-bisphosphate (1-18:1, 2-16:1)  (nucleus)
   Genes: MSS4 [YDR208W]
   Evidence: PMID 22345606
   Note: model.S(607,1547) curated (PR #222)

21. PI 4-P 5-kinase (1-16:0, 2-18:1), nucleus (r_2864), EC 2.7.1.68
   ATP + H+ + 1-phosphatidyl-1D-myo-inositol 4-phosphate (1-16:0, 2-18:1) -> ADP + 1-phosphatidyl-1D-myo-inositol 4,5-bisphosphate (1-16:0, 2-18:1)  (nucleus)
   Genes: MSS4 [YDR208W]
   Evidence: PMID 22345606
   Note: model.S(607,1548) curated (PR #222)

22. PI 4-P 5-kinase (1-16:1, 2-18:1), nucleus (r_2865), EC 2.7.1.68
   ATP + H+ + 1-phosphatidyl-1D-myo-inositol 4-phosphate (1-16:1, 2-18:1) -> ADP + 1-phosphatidyl-1D-myo-inositol 4,5-bisphosphate (1-16:1, 2-18:1)  (nucleus)
   Genes: MSS4 [YDR208W]
   Evidence: PMID 22345606
   Note: model.S(607,1549) curated (PR #222)

23. PI 4-P 5-kinase (1-18:0, 2-18:1), nucleus (r_2866), EC 2.7.1.68
   ATP + H+ + 1-phosphatidyl-1D-myo-inositol 4-phosphate (1-18:0, 2-18:1) -> ADP + 1-phosphatidyl-1D-myo-inositol 4,5-bisphosphate (1-18:0, 2-18:1)  (nucleus)
   Genes: MSS4 [YDR208W]
   Evidence: PMID 22345606
   Note: model.S(607,1550) curated (PR #222)

24. PI 4-P 5-kinase (1-18:1, 2-18:1), nucleus (r_2867), EC 2.7.1.68
   ATP + H+ + 1-phosphatidyl-1D-myo-inositol 4-phosphate (1-18:1, 2-18:1) -> ADP + 1-phosphatidyl-1D-myo-inositol 4,5-bisphosphate (1-18:1, 2-18:1)  (nucleus)
   Genes: MSS4 [YDR208W]
   Evidence: PMID 22345606
   Note: model.S(607,1551) curated (PR #222)

25. PI 4-P 5-kinase (1-16:0, 2-16:1), cell envelope (r_2868), EC 2.7.1.68
   H+ + ATP + 1-phosphatidyl-1D-myo-inositol 4-phosphate (1-16:0, 2-16:1) -> ADP + 1-phosphatidyl-1D-myo-inositol 4,5-bisphosphate (1-16:0, 2-16:1)  (cell envelope)
   Genes: MSS4 [YDR208W]
   Evidence: PMID 22345606
   Note: model.S(600,1552) curated (PR #222)

26. PI 4-P 5-kinase (1-16:1, 2-16:1), cell envelope (r_2869), EC 2.7.1.68
   H+ + ATP + 1-phosphatidyl-1D-myo-inositol 4-phosphate (1-16:1, 2-16:1) -> ADP + 1-phosphatidyl-1D-myo-inositol 4,5-bisphosphate (1-16:1, 2-16:1)  (cell envelope)
   Genes: MSS4 [YDR208W]
   Evidence: PMID 22345606
   Note: model.S(600,1553) curated (PR #222)

27. PI 4-P 5-kinase (1-18:0, 2-16:1), cell envelope (r_2870), EC 2.7.1.68
   H+ + ATP + 1-phosphatidyl-1D-myo-inositol 4-phosphate (1-18:0, 2-16:1) -> ADP + 1-phosphatidyl-1D-myo-inositol 4,5-bisphosphate (1-18:0, 2-16:1)  (cell envelope)
   Genes: MSS4 [YDR208W]
   Evidence: PMID 22345606
   Note: model.S(600,1554) curated (PR #222)

28. PI 4-P 5-kinase (1-18:1, 2-16:1), cell envelope (r_2871), EC 2.7.1.68
   H+ + ATP + 1-phosphatidyl-1D-myo-inositol 4-phosphate (1-18:1, 2-16:1) -> ADP + 1-phosphatidyl-1D-myo-inositol 4,5-bisphosphate (1-18:1, 2-16:1)  (cell envelope)
   Genes: MSS4 [YDR208W]
   Evidence: PMID 22345606
   Note: model.S(600,1555) curated (PR #222)

29. PI 4-P 5-kinase (1-16:0, 2-18:1), cell envelope (r_2872), EC 2.7.1.68
   H+ + ATP + 1-phosphatidyl-1D-myo-inositol 4-phosphate (1-16:0, 2-18:1) -> ADP + 1-phosphatidyl-1D-myo-inositol 4,5-bisphosphate (1-16:0, 2-18:1)  (cell envelope)
   Genes: MSS4 [YDR208W]
   Evidence: PMID 22345606
   Note: model.S(600,1556) curated (PR #222)

30. PI 4-P 5-kinase (1-16:1, 2-18:1), cell envelope (r_2873), EC 2.7.1.68
   H+ + ATP + 1-phosphatidyl-1D-myo-inositol 4-phosphate (1-16:1, 2-18:1) -> ADP + 1-phosphatidyl-1D-myo-inositol 4,5-bisphosphate (1-16:1, 2-18:1)  (cell envelope)
   Genes: MSS4 [YDR208W]
   Evidence: PMID 22345606
   Note: model.S(600,1557) curated (PR #222)

31. PI 4-P 5-kinase (1-18:0, 2-18:1), cell envelope (r_2874), EC 2.7.1.68
   H+ + ATP + 1-phosphatidyl-1D-myo-inositol 4-phosphate (1-18:0, 2-18:1) -> ADP + 1-phosphatidyl-1D-myo-inositol 4,5-bisphosphate (1-18:0, 2-18:1)  (cell envelope)
   Genes: MSS4 [YDR208W]
   Evidence: PMID 22345606
   Note: model.S(600,1558) curated (PR #222)

32. PI 4-P 5-kinase (1-18:1, 2-18:1), cell envelope (r_2875), EC 2.7.1.68
   H+ + ATP + 1-phosphatidyl-1D-myo-inositol 4-phosphate (1-18:1, 2-18:1) -> ADP + 1-phosphatidyl-1D-myo-inositol 4,5-bisphosphate (1-18:1, 2-18:1)  (cell envelope)
   Genes: MSS4 [YDR208W]
   Evidence: PMID 22345606
   Note: model.S(600,1559) curated (PR #222)

33. PI 3-P 5-kinase (1-16:0, 2-16:1), vacuolar membrane (r_2876), EC 2.7.1.150
   H+ + ATP + 1-phosphatidyl-1D-myo-inositol 3-phosphate (1-16:0, 2-16:1) -> ADP + 1-phosphatidyl-1D-myo-inositol 3,5-bisphosphate (1-16:0, 2-16:1)  (vacuolar membrane)
   Genes: FAB1 [YFR019W]
   Evidence: PMID 22345606
   Note: model.S(1658,1560) curated (PR #222)

34. PI 3-P 5-kinase (1-16:1, 2-16:1), vacuolar membrane (r_2877), EC 2.7.1.150
   H+ + ATP + 1-phosphatidyl-1D-myo-inositol 3-phosphate (1-16:1, 2-16:1) -> ADP + 1-phosphatidyl-1D-myo-inositol 3,5-bisphosphate (1-16:1, 2-16:1)  (vacuolar membrane)
   Genes: FAB1 [YFR019W]
   Evidence: PMID 22345606
   Note: model.S(1658,1561) curated (PR #222)

35. PI 3-P 5-kinase (1-18:0, 2-16:1), vacuolar membrane (r_2878), EC 2.7.1.150
   H+ + ATP + 1-phosphatidyl-1D-myo-inositol 3-phosphate (1-18:0, 2-16:1) -> ADP + 1-phosphatidyl-1D-myo-inositol 3,5-bisphosphate (1-18:0, 2-16:1)  (vacuolar membrane)
   Genes: FAB1 [YFR019W]
   Evidence: PMID 22345606
   Note: model.S(1658,1562) curated (PR #222)

36. PI 3-P 5-kinase (1-18:1, 2-16:1), vacuolar membrane (r_2879), EC 2.7.1.150
   H+ + ATP + 1-phosphatidyl-1D-myo-inositol 3-phosphate (1-18:1, 2-16:1) -> ADP + 1-phosphatidyl-1D-myo-inositol 3,5-bisphosphate (1-18:1, 2-16:1)  (vacuolar membrane)
   Genes: FAB1 [YFR019W]
   Evidence: PMID 22345606
   Note: model.S(1658,1563) curated (PR #222)

37. PI 3-P 5-kinase (1-16:0, 2-18:1), vacuolar membrane (r_2880), EC 2.7.1.150
   H+ + ATP + 1-phosphatidyl-1D-myo-inositol 3-phosphate (1-16:0, 2-18:1) -> ADP + 1-phosphatidyl-1D-myo-inositol 3,5-bisphosphate (1-16:0, 2-18:1)  (vacuolar membrane)
   Genes: FAB1 [YFR019W]
   Evidence: PMID 22345606
   Note: model.S(1658,1564) curated (PR #222)

38. PI 3-P 5-kinase (1-16:1, 2-18:1), vacuolar membrane (r_2881), EC 2.7.1.150
   H+ + ATP + 1-phosphatidyl-1D-myo-inositol 3-phosphate (1-16:1, 2-18:1) -> ADP + 1-phosphatidyl-1D-myo-inositol 3,5-bisphosphate (1-16:1, 2-18:1)  (vacuolar membrane)
   Genes: FAB1 [YFR019W]
   Evidence: PMID 22345606
   Note: model.S(1658,1565) curated (PR #222)

39. PI 3-P 5-kinase (1-18:0, 2-18:1), vacuolar membrane (r_2882), EC 2.7.1.150
   H+ + ATP + 1-phosphatidyl-1D-myo-inositol 3-phosphate (1-18:0, 2-18:1) -> ADP + 1-phosphatidyl-1D-myo-inositol 3,5-bisphosphate (1-18:0, 2-18:1)  (vacuolar membrane)
   Genes: FAB1 [YFR019W]
   Evidence: PMID 22345606
   Note: model.S(1658,1566) curated (PR #222)

40. PI 3-P 5-kinase (1-18:1, 2-18:1), vacuolar membrane (r_2883), EC 2.7.1.150
   H+ + ATP + 1-phosphatidyl-1D-myo-inositol 3-phosphate (1-18:1, 2-18:1) -> ADP + 1-phosphatidyl-1D-myo-inositol 3,5-bisphosphate (1-18:1, 2-18:1)  (vacuolar membrane)
   Genes: FAB1 [YFR019W]
   Evidence: PMID 22345606
   Note: model.S(1658,1567) curated (PR #222)

41. PI 4,5-P2 phosphatase (1-16:0, 2-16:1), ER membrane (r_3208), EC 3.1.3.36
   H2O + 1-phosphatidyl-1D-myo-inositol 4,5-bisphosphate (1-16:0, 2-16:1) -> 2 H+ + phosphate + 1-phosphatidyl-1D-myo-inositol 4-phosphate (1-16:0, 2-16:1)  (endoplasmic reticulum membrane)
   Genes: INP54 [YOL065C]
   Evidence: PMID 22345606
   Note: model.S(1281,1882) curated (PR #222)

42. PI 4,5-P2 phosphatase (1-16:1, 2-16:1), ER membrane (r_3209), EC 3.1.3.36
   H2O + 1-phosphatidyl-1D-myo-inositol 4,5-bisphosphate (1-16:1, 2-16:1) -> 2 H+ + phosphate + 1-phosphatidyl-1D-myo-inositol 4-phosphate (1-16:1, 2-16:1)  (endoplasmic reticulum membrane)
   Genes: INP54 [YOL065C]
   Evidence: PMID 22345606
   Note: model.S(1281,1883) curated (PR #222)

43. PI 4,5-P2 phosphatase (1-18:0, 2-16:1), ER membrane (r_3210), EC 3.1.3.36
   H2O + 1-phosphatidyl-1D-myo-inositol 4,5-bisphosphate (1-18:0, 2-16:1) -> 2 H+ + phosphate + 1-phosphatidyl-1D-myo-inositol 4-phosphate (1-18:0, 2-16:1)  (endoplasmic reticulum membrane)
   Genes: INP54 [YOL065C]
   Evidence: PMID 22345606
   Note: model.S(1281,1884) curated (PR #222)

44. PI 4,5-P2 phosphatase (1-18:1, 2-16:1), ER membrane (r_3211), EC 3.1.3.36
   H2O + 1-phosphatidyl-1D-myo-inositol 4,5-bisphosphate (1-18:1, 2-16:1) -> 2 H+ + phosphate + 1-phosphatidyl-1D-myo-inositol 4-phosphate (1-18:1, 2-16:1)  (endoplasmic reticulum membrane)
   Genes: INP54 [YOL065C]
   Evidence: PMID 22345606
   Note: model.S(1281,1885) curated (PR #222)

45. PI 4,5-P2 phosphatase (1-16:0, 2-18:1), ER membrane (r_3212), EC 3.1.3.36
   H2O + 1-phosphatidyl-1D-myo-inositol 4,5-bisphosphate (1-16:0, 2-18:1) -> 2 H+ + phosphate + 1-phosphatidyl-1D-myo-inositol 4-phosphate (1-16:0, 2-18:1)  (endoplasmic reticulum membrane)
   Genes: INP54 [YOL065C]
   Evidence: PMID 22345606
   Note: model.S(1281,1886) curated (PR #222)

46. PI 4,5-P2 phosphatase (1-16:1, 2-18:1), ER membrane (r_3213), EC 3.1.3.36
   H2O + 1-phosphatidyl-1D-myo-inositol 4,5-bisphosphate (1-16:1, 2-18:1) -> 2 H+ + phosphate + 1-phosphatidyl-1D-myo-inositol 4-phosphate (1-16:1, 2-18:1)  (endoplasmic reticulum membrane)
   Genes: INP54 [YOL065C]
   Evidence: PMID 22345606
   Note: model.S(1281,1887) curated (PR #222)

47. PI 4,5-P2 phosphatase (1-18:0, 2-18:1), ER membrane (r_3214), EC 3.1.3.36
   H2O + 1-phosphatidyl-1D-myo-inositol 4,5-bisphosphate (1-18:0, 2-18:1) -> 2 H+ + phosphate + 1-phosphatidyl-1D-myo-inositol 4-phosphate (1-18:0, 2-18:1)  (endoplasmic reticulum membrane)
   Genes: INP54 [YOL065C]
   Evidence: PMID 22345606
   Note: model.S(1281,1888) curated (PR #222)

48. PI 4,5-P2 phosphatase (1-18:1, 2-18:1), ER membrane (r_3215), EC 3.1.3.36
   H2O + 1-phosphatidyl-1D-myo-inositol 4,5-bisphosphate (1-18:1, 2-18:1) -> 2 H+ + phosphate + 1-phosphatidyl-1D-myo-inositol 4-phosphate (1-18:1, 2-18:1)  (endoplasmic reticulum membrane)
   Genes: INP54 [YOL065C]
   Evidence: PMID 22345606
   Note: model.S(1281,1889) curated (PR #222)

Genes: VIP1, DDP1, INM2, INM1, INO1, PIS1, MSS4, FAB1, INP54